Pathway: Nucleotide excision repair - Nocardia farcinica NCTC11134
KEGG pathway nfr03420
Organism: Nocardia farcinica NCTC11134 (Prokaryotes > Bacteria > Actinomycetota > Nocardia)
Derived from the reference map by orthology, which does not show that the pathway is active here.
Only part of this genome's gene assignments is listed here.
Class: Genetic Information Processing > Replication and repair

## Genes
ligA_1 (ERS450000_01197): DNA ligase [K01972; EC 6.5.1.2]
ligA_2 (ERS450000_05645): DNA ligase [K01972; EC 6.5.1.2]
polA_2 (ERS450000_02237): DNA polymerase I [K02335; EC 2.7.7.7]
pcrA_1 (ERS450000_04909): ATP-dependent DNA helicase pcrA [K03657; EC 5.6.2.4]
pcrA_2 (ERS450000_05394): ATP-dependent DNA helicase pcrA [K03657; EC 5.6.2.4]
pcrA_3 (ERS450000_05399): ATP-dependent DNA helicase pcrA [K03657; EC 5.6.2.4]
uvrA_2 (ERS450000_02200): Excinuclease ABC subunit A [K03701]
uvrB (ERS450000_02209): Excinuclease ABC subunit B [K03702]
uvrC (ERS450000_00462): Excinuclease ABC subunit C [K03703]
mfd (ERS450000_05035): Transcription-repair-coupling factor [K03723; EC 5.6.2.4]
ERS450000_03578: Predicted HKD family nuclease [K10843; EC 5.6.2.4]
